One subsystem of The Consensus Genome-Scale Metabolic Model of Yeast (SysBioChalmers/overflow), a genome-scale metabolic model of an organism or community that the file does not name: 11 reactions and 16 genes.

1. methionyl-tRNA synthetase, EC 6.1.1.10
   ATP + L-methionine + tRNA(Met) -> AMP + diphosphate + Met-tRNA(Met)  (mitochondrion)
   Genes: COBRAProtein356 [MSM1]
   Evidence: PMID 2645139
   KEGG R03659

2. sulfate adenylyltransferase, EC 2.7.7.4
   ATP + H+ + sulphate -> 5'-adenylyl sulfate + diphosphate  (cytoplasm)
   Genes: COBRAProtein491 [MET3]
   Evidence: PMID 197388
   KEGG R00529

3. thioredoxin reductase (NADPH), EC 1.8.1.9
   H+ + NADPH + TRX1 disulphide -> NADP(+) + TRX1  (cytoplasm)
   Genes: (COBRAProtein207 [TRR1] and COBRAProtein369 [TRX2]) or (COBRAProtein207 [TRR1] and COBRAProtein589 [TRX1]) or COBRAProtein207 [TRR1]
   KEGG R02016

4. thioredoxin reductase (NADPH), EC 1.8.1.7, 1.8.1.9
   H+ + NADPH + TRX1 disulphide -> NADP(+) + TRX1  (mitochondrion)
   Genes: (COBRAProtein121 [TRX3] and COBRAProtein417 [TRR2]) or (COBRAProtein121 [TRX3] and COBRAProtein853 [GLR1])
   Evidence: PMID 15701801
   KEGG R02016

5. 5-methyltetrahydropteroyltriglutamate-homocysteine S-methyltransferase, EC 2.1.1.14
   5-methyltetrahydropteroyltri-L-glutamic acid + L-homocysteine -> L-methionine + tetrahydropteroyltri-L-glutamic acid  (cytoplasm)
   Genes: COBRAProtein278 [MET6]
   Evidence: PMID 3542720
   KEGG R04405

6. methionyl-tRNA synthetase, EC 6.1.1.10
   ATP + L-methionine + tRNA(Met) -> AMP + diphosphate + Met-tRNA(Met)  (cytoplasm)
   Genes: COBRAProtein379 [MES1]
   Evidence: PMID 6304034
   KEGG R03659

7. cystathionine b-lyase, EC 4.4.1.8
   H2O + L-cystathionine -> ammonium + L-homocysteine + pyruvate  (cytoplasm)
   Genes: COBRAProtein923 [IRC7] or COBRAProtein322 [STR3]
   Evidence: PMID 10922376

8. methionine synthase, EC 2.1.1.14
   5-methyltetrahydrofolate + L-homocysteine -> H+ + L-methionine + THF  (cytoplasm)
   Genes: COBRAProtein278 [MET6]
   Evidence: PMID 16083849
   KEGG R00946

9. cystathionine g-lyase, EC 4.4.1.1
   H2O + L-cystathionine -> 2-oxobutanoate + ammonium + L-cysteine  (cytoplasm)
   Genes: COBRAProtein8 [CYS3]
   Evidence: PMID 1577698

10. cystathionine gamma-synthase, EC 2.5.1.48
   L-cysteine + O-acetyl-L-homoserine -> acetate + H+ + L-cystathionine  (cytoplasm)
   Genes: COBRAProtein508 [STR2]
   Evidence: PMID 10821189
   KEGG R03217

11. O-succinylhomoserine lyase (L-cysteine), EC 4.4.1.1
   L-cysteine + O-succinyl-L-homoserine <-> H+ + L-cystathionine + succinate  (cytoplasm)
   Genes: COBRAProtein932 [YLL058W] or COBRAProtein933 [YML082W] or COBRAProtein8 [CYS3]
   Evidence: PMID 8511969
   KEGG R03260

Subsystem: Selenocompound metabolism